Glycolysis and Gluconeogenesis in Tropheryma whipplei str. Twist
Subsystem of Tropheryma_whipplei_str._Twist_SEED_model (yw595/SEED), a genome-scale metabolic model of Tropheryma whipplei str. Twist. It holds 4 reactions and 4 genes.

1. D-Glyceraldehyde-3-phosphate:NAD+ oxidoreductase(phosphorylating), EC 1.2.1.13
   NAD + Phosphate + Glyceraldehyde3-phosphate ⇌ NADH + 1,3-Bisphospho-D-glycerate  (cytosol)
   Genes: peg.300

2. ATP:3-phospho-D-glycerate 1-phosphotransferase, EC 2.7.2.3
   ATP + H+ + 3-Phosphoglycerate ⇌ ADP + 1,3-Bisphospho-D-glycerate  (cytosol)
   Genes: peg.301

3. 2-Phospho-D-glycerate 2,3-phosphomutase, EC 5.4.2.4
   2-Phospho-D-glycerate ⇌ 3-Phosphoglycerate  (cytosol)
   Genes: peg.655

4. 2-Phospho-D-glycerate hydro-lyase, EC 4.2.1.11
   2-Phospho-D-glycerate ⇌ H2O + Phosphoenolpyruvate  (cytosol)
   Genes: peg.783